The modle of strain K12 (y1zh2/the-GEM-of-Kosakonia): Phosphonate and phosphinate metabolism
Organism: an organism or community that the file does not name
3 reactions and 1 gene.
The model file names no subsystems; reactions are grouped by the subsystem or pathway that their identifiers have in BiGG, VMH, KEGG or MetaCyc, so a group may be only a fragment of its pathway.

reaction | equation | compartment | EC | gene rule | PMID
AEPTA: 2 aminoethylphosphonate pyruvate transaminase | 2-Aminoethylphosphonate + Pyruvate <-> L-Alanine + H+ + Phosphonoacetaldehyde | cytosol | - | - | -
PALDO2: Phosphonoaldehyde dehydrogenase   NADH | Nicotinamide adenine dinucleotide - reduced + O2 + Phosphonoacetaldehyde <-> H2O + Nicotinamide adenine dinucleotide + Phosphonoacetate | cytosol | - | - | -
PHNACH: Phosphonoacetate hydrolase | H2O + Phosphonoacetate -> Acetate + Phosphate | cytosol | - | orf03947 | -